Generic genome-scale metabolic model of Homo sapiens (saracardoso/Metabolic_Models): Drug metabolism (part 2 of 3)
Organism: Homo sapiens
573 reactions and 55 genes.

reaction | equation | compartment | EC | gene rule | PMID
2HATVACIDGLUCitr | 2-hydroxy-atorvastatin-acyl-glucuronide [endoplasmic reticulum] ⇌ 2-hydroxy-atorvastatin-acyl-glucuronide [cytosol] | several | - | - | -
efflux of 2-hydroxy-atorvastatin-acyl-glucuronide into bile | ATP [cytosol] + H2O [cytosol] + 2-hydroxy-atorvastatin-acyl-glucuronide [cytosol] → ADP [cytosol] + H+ [cytosol] + Pi [cytosol] + 2-hydroxy-atorvastatin-acyl-glucuronide [extracellular] | several | - | ABCC2 or ABCB1 | 17470524, 16258024
oxidation of atorvastatin acid to 4-hydroxy-atorvastatin-acid in hepatocytes | H+ + NADPH + O2 + atorvastatin-acid → H2O + NADP+ + 4-hydroxy-atorvastatin-acid / para-hydroxy-atorvastatin acid | endoplasmic reticulum | 1.14.13.-, 1.14.14.1 | CYP3A5 or CYP2C8 or CYP3A4 | 14531725, 9804052, 12036392, 15998357, 16388406, 18720283
glucuronidation of atorvastatin to atorvastatin acyl glucuronide (G2) in hepatocytes | UDP-glucuronate + atorvastatin-acid → UDP + atorvastatin-acyl-glucuronide / G2 | endoplasmic reticulum | 2.4.1.17 | UGT2B7 or UGT1A1 or UGT1A8 or UGT1A3 or UGT1A4 | 17470524
spontaneous conversion of glucuronide (G2) to lactone form of atorvastatin | atorvastatin-acyl-glucuronide / G2 → glucuronate + atorvastatin-lactone | endoplasmic reticulum | - | - | 17470524
oxidation of atorvastatin lactone to 2-hydroxy-atorvastatin-lactone in hepatocytes | H+ + NADPH + O2 + atorvastatin-lactone → H2O + NADP+ + 2-hydroxy-atorvastatin-lactone / ortho-hydroxy-atorvastatin lactone | endoplasmic reticulum | 1.14.13.-, 1.14.14.1 | CYP3A5 or CYP3A4 | 14531725, 9804052, 12036392, 15998357, 16388406, 18720283
glucuronidation of 2-hydroxy-atorvastatin-lactone in hepatocytes | UDP-glucuronate + 2-hydroxy-atorvastatin-lactone / ortho-hydroxy-atorvastatin lactone → H+ + UDP + 2-hydroxy-atorvastatin-lactone-glucuronide | endoplasmic reticulum | 2.4.1.17 | UGT1A3 or UGT1A4 | 17470524, 16258024
2HATVLACGLUCitr | 2-hydroxy-atorvastatin-lactone-glucuronide [endoplasmic reticulum] ⇌ 2-hydroxy-atorvastatin-lactone-glucuronide [cytosol] | several | - | - | -
efflux of 2-hydroxy-atorvastatin-lactone-glucuronide into bile | ATP [cytosol] + H2O [cytosol] + 2-hydroxy-atorvastatin-lactone-glucuronide [cytosol] → ADP [cytosol] + H+ [cytosol] + Pi [cytosol] + 2-hydroxy-atorvastatin-lactone-glucuronide [extracellular] | several | - | ABCC2 or ABCB1 | 17470524, 16258024
oxidation of atorvastatin lactone to 4-hydroxy-atorvastatin-lactone in hepatocytes | H+ + NADPH + O2 + atorvastatin-lactone → H2O + NADP+ + 4-hydroxy-atorvastatin-lactone / para-hydroxy-atorvastatin lactone | endoplasmic reticulum | 1.14.13.-, 1.14.14.1 | CYP3A5 or CYP3A4 | 14531725, 9804052, 12036392, 15998357, 16388406, 18720283
glucuronidation of atorvastatin lactone to atorvastain lactone ether glucuronide (G3) in hepatocytes | UDP-glucuronate + atorvastatin-lactone → H+ + UDP + atorvastatin-lactone-ether-glucuronide / G3 | endoplasmic reticulum | 2.4.1.17 | UGT2B7 or UGT1A1 or UGT1A8 or UGT1A3 or UGT1A4 | 17470524
spontaneous conversion of atorvastain lactone ether glucuronide (G3) to atorvastatin-lactone in hepatocytes | H2O + atorvastatin-lactone-ether-glucuronide / G3 → glucuronate + atorvastatin-lactone | endoplasmic reticulum | - | - | 17470524
ATVLACitr | atorvastatin-lactone [cytosol] ⇌ atorvastatin-lactone [endoplasmic reticulum] | several | - | - | -
glucuronidation of atorvastatin to atorvastatin ether glucuronide (G1) in hepatocytes | 2 UDP-glucuronate + atorvastatin-acid → 2 H+ + 2 UDP + atorvastatin-ether-glucuronide -G1 | endoplasmic reticulum | 2.4.1.17 | UGT1A9 or UGT1A3 or UGT1A4 | 17470524
spontaneous conversion of atorvastatin ether glucuronide (G1) to atorvastatin-acid | 2 H2O + atorvastatin-ether-glucuronide -G1 → 2 glucuronate + atorvastatin-acid | endoplasmic reticulum | - | - | 17470524
uptake of atorvastatin-lactone into hepatocytes | HCO3- [cytosol] + atorvastatin-lactone [extracellular] ⇌ HCO3- [extracellular] + atorvastatin-lactone [cytosol] | several | - | SLCO1B1 or SLCO2B1 | 21942630
passive diffusion of atorvastatin lactone into hepatocytes | atorvastatin-lactone [extracellular] ⇌ atorvastatin-lactone [cytosol] | several | - | - | 21710988, 14531725
efflux of atorvastatin lactone by P-gp from the enterocytes into lumen | ATP [cytosol] + H2O [cytosol] + atorvastatin-lactone [cytosol] → ADP [cytosol] + H+ [cytosol] + Pi [cytosol] + atorvastatin-lactone [extracellular] | several | 3.6.3.44 | ABCB1 | 15616150
cerivastatin uptake by hepatocytes | HCO3- [cytosol] + cerivastatin [extracellular] ⇌ HCO3- [extracellular] + cerivastatin [cytosol] | several | - | SLCO1B1 | 20516252
efflux of cerivastatin by P-gp or BCRP from the enterocytes into lumen | ATP [cytosol] + H2O [cytosol] + cerivastatin [cytosol] → ADP [cytosol] + H+ [cytosol] + Pi [cytosol] + cerivastatin [extracellular] | several | 3.6.3.44 | ABCB1 or ABCG2 | 20103563
cerivastatin uptake by hepatocytes by active transport | ATP [cytosol] + H2O [cytosol] + cerivastatin [extracellular] → ADP [cytosol] + H+ [cytosol] + Pi [cytosol] + cerivastatin [cytosol] | several | - | - | 10976657
cerivastatin uptake by enterocytes | cerivastatin [extracellular] ⇌ cerivastatin [cytosol] | several | - | - | 10976657
CRVSitr | cerivastatin [cytosol] ⇌ cerivastatin [endoplasmic reticulum] | several | - | - | -
demethylation of cerivastatin to M1 in hepatocytes | 2 H+ + NADPH + O2 + SAH + cerivastatin → H2O2 + NADP+ + SAM + cerivastatin-M1 | endoplasmic reticulum | 1.14.14.1, 1.14.13.- | CYP2C8 or CYP3A4 | 12433802, 9172950, 10976657, 20739906, 9804052, 11129127
hydroxylation of cerivastatin-M1 to M24 in hepatocytes | H+ + NADPH + O2 + cerivastatin-M1 → H2O + NADP+ + cerivastatin-M24 | endoplasmic reticulum | 1.14.14.1, 1.14.13.- | CYP2C8 or CYP3A4 | 10976657, 12433802, 9172950, 10976657, 20739906, 9804052, 11129127
CRVSM24itr | cerivastatin-M24 [endoplasmic reticulum] ⇌ cerivastatin-M24 [cytosol] | several | - | - | -
efflux of cerivastatin-M24 into bile | ATP [cytosol] + H2O [cytosol] + cerivastatin-M24 [cytosol] → ADP [cytosol] + H+ [cytosol] + Pi [cytosol] + cerivastatin-M24 [extracellular] | several | - | ABCG2 | -
exit of cerivastatin-M24 into hepatic vein | cerivastatin-M24 [cytosol] ⇌ cerivastatin-M24 [extracellular] | several | - | - | 10976657
glucuronidation of cerivastatin-M1 | UDP-glucuronate + cerivastatin-M1 → H+ + UDP + cerivastatin-M1-glucuronide | endoplasmic reticulum | 2.4.1.17 | UGT1A1 or UGT1A3 | 9172950, 11950779, 15801541
beta-glucuronidase of cerivastatin-M1-glucuronide to M1 form | H2O + cerivastatin-M1-glucuronide → glucuronate + cerivastatin-M1 | endoplasmic reticulum | 3.2.1.31 | GUSB | 9172950, 11950779, 15801541
spontaneous conversion of glucuronide to cerivastatin-M22 in hepatocytes | SAM + cerivastatin-M1-glucuronide → glucuronate + H+ + SAH + cerivastatin-M22 | endoplasmic reticulum | - | - | 9172950, 11950779, 15801541
CRVSM22itr | cerivastatin-M22 [endoplasmic reticulum] ⇌ cerivastatin-M22 [cytosol] | several | - | - | -
de-lactonization of cerivastatin-M22 to cerivastatin-M1 in hepatocytes | H+ + H2O + SAH + cerivastatin-M22 → SAM + cerivastatin-M1 | cytosol | - | - | 9172950, 11950779, 15801541
exit of cerivastatin-M1 into hepatic vein | cerivastatin-M1 [cytosol] ⇌ cerivastatin-M1 [extracellular] | several | - | - | 10976657
efflux of cerivastatin-M1 into bile | ATP [cytosol] + H2O [cytosol] + cerivastatin-M1 [cytosol] → ADP [cytosol] + H+ [cytosol] + Pi [cytosol] + cerivastatin-M1 [extracellular] | several | - | ABCG2 | -
hydroxylation of cerivastatin to M23 in hepatocytes | H+ + NADPH + O2 + cerivastatin → H2O + NADP+ + cerivastatin-M23 | endoplasmic reticulum | 1.14.14.1 | CYP2C8 | 12433802, 9172950, 10976657, 20739906, 9804052, 11129127
demethylation of cerivastatin-M23 to M24 in hepatocytes | 2 H+ + NADPH + O2 + SAH + cerivastatin-M23 → H2O2 + NADP+ + SAM + cerivastatin-M24 | endoplasmic reticulum | 1.14.14.1, 1.14.13.- | CYP2C8 or CYP3A4 | 10976657, 12433802, 9172950, 10976657, 20739906, 9804052, 11129127
glucuronidation of cerivastatin-M23 | UDP-glucuronate + cerivastatin-M23 → H+ + UDP + cerivastatin-M23-glucuronide | endoplasmic reticulum | 2.4.1.17 | UGT1A1 or UGT1A3 | 9172950, 11950779, 15801541
beta-glucuronidase of cerivastatin-M23-glucuronide to M23 form | H2O + cerivastatin-M23-glucuronide → glucuronate + cerivastatin-M23 | endoplasmic reticulum | 3.2.1.31 | GUSB | 9172950, 11950779, 15801541
spontaneous conversion of glucuronide to cerivastatin-M31 in hepatocytes | SAM + cerivastatin-M23-glucuronide → glucuronate + H+ + SAH + cerivastatin-M31 | endoplasmic reticulum | - | - | 9172950, 11950779, 15801541
CRVSM31itr | cerivastatin-M31 [cytosol] ⇌ cerivastatin-M31 [endoplasmic reticulum] | several | - | - | -
uptake of fluvastatin by enterocytes | HCO3- [cytosol] + fluvastatin [extracellular] ⇌ HCO3- [extracellular] + fluvastatin [cytosol] | several | - | SLCO2B1 | -
efflux of fluvastatin into bile for excretion into faeces | ATP [cytosol] + H2O [cytosol] + fluvastatin [cytosol] → ADP [cytosol] + H+ [cytosol] + Pi [cytosol] + fluvastatin [extracellular] | several | - | - | -
efflux of fluvastatin from enterocytes into portal blood | fluvastatin [cytosol] ⇌ fluvastatin [extracellular] | several | - | - | 11368292
threo isomer formation of fluvastatin | fluvastatin → threo-isomer of fluvastain | cytosol | - | - | 8104114
exit of threo-isomer of fluvastain into hepatic vein for excretion in urine | threo-isomer of fluvastain [cytosol] ⇌ threo-isomer of fluvastain [extracellular] | several | - | - | 8104114, 11368292
FVSitx | fluvastatin [cytosol] ⇌ fluvastatin [peroxisome] | several | - | - | -
formation of deoxy-fluvastatin-dinor | CoA + H2O + NAD+ + fluvastatin → acetyl-CoA + H+ + H2O2 + NADH + deoxy-fluvastatin-dinor | peroxisome | 1.3.3.6, 4.2.1.17, 1.1.1.35, 2.3.1.16 | ACAA1 or EHHADH or HSD17B4 or ACOX1 | 9804052, 8104114
DEOXFVSitx | deoxy-fluvastatin-dinor [cytosol] ⇌ deoxy-fluvastatin-dinor [peroxisome] | several | - | - | -
FVSCOAhc | ATP + CoA + fluvastatin → AMP + PPi + fluvastatin-CoA form | cytosol | - | - | -
FVSCOAitx | fluvastatin-CoA form [cytosol] ⇌ fluvastatin-CoA form [peroxisome] | several | - | - | -
beta oxidation (4 cycles) & CYP oxidation of fluvastatin-CoA to des-isoproylpropionic-acid-fluvastatin-CoA in hepatocytes | 4 CoA + 2 H2O + 4 NAD+ + NADPH + 2 O2 + fluvastatin-CoA form → 4 acetyl-CoA + 3 H+ + 2 H2O2 + 4 NADH + NADP+ + des-isoproylpropionic-acid-fluvastatin-CoA | peroxisome | 1.3.3.6, 4.2.1.17, 1.1.1.35, 2.3.1.16, 1.14.13.- | ACAA1 or EHHADH or HSD17B4 or CYP2C9 or ACOX1 | 9804052, 8104114
PROFVSCOAitx | des-isoproylpropionic-acid-fluvastatin-CoA [peroxisome] ⇌ des-isoproylpropionic-acid-fluvastatin-CoA [cytosol] | several | - | - | -
thioesterase/ hydrolase for release of des-isoproylpropionic-acid-fluvastatin in hepatocytes | H2O + 2 SAM + des-isoproylpropionic-acid-fluvastatin-CoA → CoA + 2 H+ + 2 SAH + des-isoproylpropionic-acid-fluvastatin | cytosol | - | - | 9804052, 8104114
exit of des-isoproylpropionic-acid-fluvastatin into hepatic vein | des-isoproylpropionic-acid-fluvastatin [cytosol] ⇌ des-isoproylpropionic-acid-fluvastatin [extracellular] | several | - | - | 8104114, 11368292
FVSitr | fluvastatin [cytosol] ⇌ fluvastatin [endoplasmic reticulum] | several | - | - | -
oxidation of fluvastatin to 5-hydroxy-fluvastatin in hepatocytes | H+ + NADPH + O2 + fluvastatin → H2O + NADP+ + 5-hydroxy-fluvastatin | endoplasmic reticulum | 1.14.13.-, 1.14.14.1 | CYP2D6 or CYP2C9 or CYP2C8 or CYP3A4 | 10064574, 11368292, 8104114, 9804052
glucuronidation of 5-hydroxy-fluvastatin | UDP-glucuronate + 5-hydroxy-fluvastatin → H+ + UDP + 5-hydroxy-fluvastatin-glucuronide | endoplasmic reticulum | - | - | 8104114
5OHFVSGLUitr | 5-hydroxy-fluvastatin-glucuronide [cytosol] ⇌ 5-hydroxy-fluvastatin-glucuronide [endoplasmic reticulum] | several | - | - | -
glucuronidation of 6-hydroxy-fluvastatin | UDP-glucuronate + 5-hydroxy-fluvastatin → H+ + UDP + 6-hydroxy-fluvastatin-glucuronide | endoplasmic reticulum | - | - | 8104114
6OHFVSGLUitr | 6-hydroxy-fluvastatin-glucuronide [cytosol] ⇌ 6-hydroxy-fluvastatin-glucuronide [endoplasmic reticulum] | several | - | - | -
5OHFVSitr | 5-hydroxy-fluvastatin [endoplasmic reticulum] ⇌ 5-hydroxy-fluvastatin [cytosol] | several | - | - | -
efflux of 5-hydroxy-fluvastatin into bile for excretion into faeces | ATP [cytosol] + H2O [cytosol] + 5-hydroxy-fluvastatin [cytosol] → ADP [cytosol] + H+ [cytosol] + Pi [cytosol] + 5-hydroxy-fluvastatin [extracellular] | several | - | - | -
oxidation of fluvastatin to 6-hydroxy-fluvastatin in hepatocytes | H+ + NADPH + O2 + fluvastatin → H2O + NADP+ + 6-hydroxy-fluvastatin | endoplasmic reticulum | 1.14.13.- | CYP2C9 | 10064574, 11368292, 8104114, 9804052
6OHFVSitr | 6-hydroxy-fluvastatin [cytosol] ⇌ 6-hydroxy-fluvastatin [endoplasmic reticulum] | several | - | - | -
oxidation of fluvastatin to N-desisopropyl-fluvastatin in hepatocytes | 4 H+ + NADPH + O2 + 3 SAH + fluvastatin → H2O2 + NADP+ + 3 SAM + N-desisopropyl-fluvastatin | endoplasmic reticulum | 1.14.13.- | CYP2C9 | 10064574, 11368292, 8104114, 9804052
DESFVSitr | N-desisopropyl-fluvastatin [cytosol] ⇌ N-desisopropyl-fluvastatin [endoplasmic reticulum] | several | - | - | -
glucuronidation of fluvastatin | UDP-glucuronate + fluvastatin → H+ + UDP + fluvstatin-glucuronide | endoplasmic reticulum | - | - | 15801541, 11950779, 8104114
spontaneous conversion of glucuronide to trans-lactone-fluvastatin in hepatocytes | fluvstatin-glucuronide → glucuronate + trans-lactone-fluvastatin | endoplasmic reticulum | - | - | 15801541, 11950779, 8104114
hydrolysis of lactone to fluvastatin in hepatocytes | H2O + trans-lactone-fluvastatin → fluvastatin | endoplasmic reticulum | - | - | 15801541, 11950779, 8104114
TLACFVSitr | trans-lactone-fluvastatin [endoplasmic reticulum] ⇌ trans-lactone-fluvastatin [cytosol] | several | - | - | -
exit of trans-lactone-fluvastatin into hepatic vein for excretion in urine | trans-lactone-fluvastatin [cytosol] ⇌ trans-lactone-fluvastatin [extracellular] | several | - | - | 8104114, 11368292
uptake of pitavastatin by enterocytes | HCO3- [cytosol] + pitavastatin [extracellular] ⇌ HCO3- [extracellular] + pitavastatin [cytosol] | several | - | SLCO1A2 or SLCO2B1 | -
uptake of pravastatin by enterocytes | HCO3- [cytosol] + pravastatin [extracellular] ⇌ HCO3- [extracellular] + pravastatin [cytosol] | several | - | SLCO2B1 | 12724351
uptake of rosuvastatin by enterocytes | HCO3- [cytosol] + rosuvastatin [extracellular] ⇌ HCO3- [extracellular] + rosuvastatin [cytosol] | several | - | SLCO1A2 or SLCO2B1 | -
uptake of simvastatin by hepatocytes | HCO3- [cytosol] + simvastatin lactone form [extracellular] ⇌ HCO3- [extracellular] + simvastatin lactone form [cytosol] | several | - | SLCO1B1 | 21245207, 19785645, 21942630, 21436344
efflux of simvastatin by P-gp from the enterocytes into lumen | ATP [cytosol] + H2O [cytosol] + simvastatin lactone form [cytosol] → ADP [cytosol] + H+ [cytosol] + Pi [cytosol] + simvastatin lactone form [extracellular] | several | 3.6.3.44 | ABCB1 | 15616150
uptake of simvastatin by enterocytes | simvastatin lactone form [extracellular] ⇌ simvastatin lactone form [cytosol] | several | - | - | 16714062
conversion of simvastatin pro-drug to active form | H2O + simvastatin lactone form → H+ + simvastatin dihydroxy acid form | cytosol | 3.1.1.2 | PON3 | 1976071, 9321523, 1971563, 11950779
efflux of simvastatin dihydroxy acid form into bile | ATP [cytosol] + H2O [cytosol] + simvastatin dihydroxy acid form [cytosol] → ADP [cytosol] + H+ [cytosol] + Pi [cytosol] + simvastatin dihydroxy acid form [extracellular] | several | - | ABCB1 | -
efflux of simvastatin dihydroxy acid form into hepatic vein | simvastatin dihydroxy acid form [cytosol] ⇌ simvastatin dihydroxy acid form [extracellular] | several | - | - | 1971563
conversion of open acid form to lactone form of simvastatin | ATP + simvastatin dihydroxy acid form → AMP + PPi + simvastatin lactone form | cytosol | - | - | 11950779
SMVitr | simvastatin lactone form [cytosol] ⇌ simvastatin lactone form [endoplasmic reticulum] | several | - | - | -
formation of 3,5-dihydrodoil simvastatin | H+ + NADPH + O2 + simvastatin lactone form → NADP+ + 3',5'-dihydrodiol-simvastatin-lactone form | endoplasmic reticulum | 1.14.13.-, 1.14.14.1 | CYP2D6 or CYP3A5 or CYP2C8 or CYP3A4 | 9321523
35DSMVitr | 3',5'-dihydrodiol-simvastatin-lactone form [endoplasmic reticulum] ⇌ 3',5'-dihydrodiol-simvastatin-lactone form [cytosol] | several | - | - | -
efflux of 3,5-dihydrodiol-simvastatin-lactone form into bile | ATP [cytosol] + H2O [cytosol] + 3',5'-dihydrodiol-simvastatin-lactone form [cytosol] → ADP [cytosol] + H+ [cytosol] + Pi [cytosol] + 3',5'-dihydrodiol-simvastatin-lactone form [extracellular] | several | - | - | -
oxidation of simvastatin to 6-beta-hydroxy simvastatin | H+ + NADPH + O2 + simvastatin lactone form → H2O + NADP+ + 6'-beta-hydroxy simvastatin lactone | endoplasmic reticulum | 1.14.13.-, 1.14.14.1 | CYP2D6 or CYP3A5 or CYP2C8 or CYP3A4 | 9321523, 9804052, 1976071, 1971563, 15998357, 9217719, 16388406
acid catalyzed rearrangement of 6-beta-hydroxy-simvastatin to 3-hydroxy simvastatin | 6'-beta-hydroxy simvastatin lactone → 3'-hydroxy-simvastatin-lactone form | endoplasmic reticulum | 1.14.13.-, 1.14.14.1 | CYP2D6 or CYP3A5 or CYP2C8 or CYP3A4 | 9321523, 9804052, 1976071, 1971563, 15998357, 9217719, 16388406
3HSMVitr | 3'-hydroxy-simvastatin-lactone form [endoplasmic reticulum] ⇌ 3'-hydroxy-simvastatin-lactone form [cytosol] | several | - | - | -
conversion of 3-hydroxy simvastatin lactone to acid form | H2O + 3'-hydroxy-simvastatin-lactone form → H+ + 3'-hydroxy-simvastatin-acid form | cytosol | 3.1.1.2 | PON3 | 1976071, 9321523
efflux of 3-hydroxy-simvastatin-acid form into bile | ATP [cytosol] + H2O [cytosol] + 3'-hydroxy-simvastatin-acid form [cytosol] → ADP [cytosol] + H+ [cytosol] + Pi [cytosol] + 3'-hydroxy-simvastatin-acid form [extracellular] | several | - | - | -
6HSMVitr | 6'-beta-hydroxy simvastatin lactone [endoplasmic reticulum] ⇌ 6'-beta-hydroxy simvastatin lactone [cytosol] | several | - | - | -
conversion of 6-beta-hydroxy simvastatin lactone to acid form | H2O + 6'-beta-hydroxy simvastatin lactone → H+ + 6'-beta-hydroxy simvastatin acid | cytosol | 3.1.1.2 | PON3 | 1976071, 9321523
efflux of 6-beta-hydroxy simvastatin acid into bile | ATP [cytosol] + H2O [cytosol] + 6'-beta-hydroxy simvastatin acid [cytosol] → ADP [cytosol] + H+ [cytosol] + Pi [cytosol] + 6'-beta-hydroxy simvastatin acid [extracellular] | several | - | - | -
oxidation of simvastatin to 6-exomethylene lactone form | H+ + NADPH + O2 + simvastatin lactone form → 2 H2O + NADP+ + 6'-exomethylene-simvastatin-lactone form | endoplasmic reticulum | 1.14.13.-, 1.14.14.1 | CYP2D6 or CYP3A5 or CYP2C8 or CYP3A4 | 9321523, 9804052, 1976071, 1971563, 15998357, 9217719, 16388406
oxidation of 6-exomethylene simvastatin to 6-beta-hydroxy carboxy simvastatin lactone form | NADPH + 2 O2 + 6'-exomethylene-simvastatin-lactone form → H2O2 + NADP+ + 6'-beta-carboxy-simvastatin-lactone form | endoplasmic reticulum | 1.14.13.-, 1.14.14.1 | CYP2D6 or CYP3A5 or CYP2C8 or CYP3A4 | 9321523, 9804052, 1976071, 1971563, 15998357, 9217719, 16388406
6CSMVitr | 6'-beta-carboxy-simvastatin-lactone form [cytosol] ⇌ 6'-beta-carboxy-simvastatin-lactone form [endoplasmic reticulum] | several | - | - | -
oxidation of 6-exomethylene simvastatin to 6-beta-hydroxy methyl simvastatin | H+ + H2O + NADPH + O2 + 6'-exomethylene-simvastatin-lactone form → H2O2 + NADP+ + 6'-beta-hydroxy-methyl-simvastatin-lactone form | endoplasmic reticulum | 1.14.13.-, 1.14.14.1 | CYP2D6 or CYP3A5 or CYP2C8 or CYP3A4 | 9321523, 9804052, 1976071, 1971563, 15998357, 9217719, 16388406
6HMSMVitr | 6'-beta-hydroxy-methyl-simvastatin-lactone form [cytosol] ⇌ 6'-beta-hydroxy-methyl-simvastatin-lactone form [endoplasmic reticulum] | several | - | - | -
SMVACIDitr | simvastatin dihydroxy acid form [cytosol] ⇌ simvastatin dihydroxy acid form [endoplasmic reticulum] | several | - | - | -
glucuronidation of the open acid form of simvastatin | UDP-glucuronate + simvastatin dihydroxy acid form → UDP + simvastatin-acyl-glucuronide | endoplasmic reticulum | 2.4.1.17 | UGT1A1 or UGT1A3 | 11950779
beta-glucuronidation of simvastatin-acyl-glucuronide to simvastatin dihydroxy acid form | H2O + simvastatin-acyl-glucuronide → glucuronate + H+ + simvastatin dihydroxy acid form | endoplasmic reticulum | 3.2.1.31 | GUSB | 11950779
spontaneous conversion of glucuronide to lactone form of simvastatin | simvastatin-acyl-glucuronide → glucuronate + simvastatin lactone form | endoplasmic reticulum | - | - | 11950779
efflux of rosuvastatin by BCRP from the enterocytes into lumen | ATP [cytosol] + H2O [cytosol] + rosuvastatin [cytosol] → ADP [cytosol] + H+ [cytosol] + Pi [cytosol] + rosuvastatin [extracellular] | several | - | ABCG2 | 23140240
exit of rosuvastatin into hepatic vein | rosuvastatin [cytosol] ⇌ rosuvastatin [extracellular] | several | - | - | 11256847, 14693307
RSVitr | rosuvastatin [cytosol] ⇌ rosuvastatin [endoplasmic reticulum] | several | - | - | -
demethylation of rosuvastatin in hepatocytes | H+ + NADPH + O2 + 2 SAH + rosuvastatin → H2O2 + NADP+ + 2 SAM + N-desmethyl-rosuvastatin | endoplasmic reticulum | 1.14.13.- | CYP2C9 or CYP2C19 | 14693307, 11256847, 22108655
NDERSVitr | N-desmethyl-rosuvastatin [cytosol] ⇌ N-desmethyl-rosuvastatin [endoplasmic reticulum] | several | - | - | -
glucuronidation of rosuvastatin in hepatocytes | 2 UDP-glucuronate + rosuvastatin → 2 UDP + rosuvastatin-glucuronide | endoplasmic reticulum | - | - | 14693307, 11256847, 22108655
spontaneous conversion to rosuvastatin-5S-lactone in hepatocytes | rosuvastatin-glucuronide → 2 glucuronate + rosuvastatin-5S-lactone | endoplasmic reticulum | - | - | 14693307, 11256847, 22108655, 11950779, 15801541
RSVLACitr | rosuvastatin-5S-lactone [cytosol] ⇌ rosuvastatin-5S-lactone [endoplasmic reticulum] | several | - | - | -
beta-glucuronidase of rosuvastatin-glucuronide in hepatocytes | 2 H2O + rosuvastatin-glucuronide → 2 glucuronate + 2 H+ + rosuvastatin | endoplasmic reticulum | - | - | 14693307, 11256847, 22108655, 11950779, 15801541
isomerization of pravastatin to 3-alpha-iso-pravastatin in hepatocytes | pravastatin → 3-alpha-iso-pravastatin | cytosol | - | - | 9929499, 1680649, 11192473, 9804052
isomerization of pravastatin to 6-epi-pravastatin in hepatocytes | pravastatin → 6-epipravastatin | cytosol | - | - | 9929499, 1680649, 11192473, 9804052
pravastatin efflux into lumen for excretion into feces | ATP [cytosol] + H2O [cytosol] + pravastatin [cytosol] → ADP [cytosol] + H+ [cytosol] + Pi [cytosol] + pravastatin [extracellular] | several | - | ABCC2 or ABCG2 | 17177112
uptake of pravastatin by enterocytes via proton coupled mechanism | H+ [extracellular] + pravastatin [extracellular] ⇌ H+ [cytosol] + pravastatin [cytosol] | several | - | - | 11192473, 1680649, 11192473
pravastatin exit into portal blood | pravastatin [cytosol] ⇌ pravastatin [extracellular] | several | - | - | 11192473
PVSitr | pravastatin [cytosol] ⇌ pravastatin [endoplasmic reticulum] | several | - | - | -
conversion of pravastatin to 3-alpha-5-beta-dihydroxy pravastatin in entercoytes | H+ + 2 NADPH + 2 O2 + pravastatin → 2 H2O + 2 NADP+ + 3'-alpha,5'beta-dihydroxy-pravastatin / 3'-alpha5'beta6'beta-trihydroxy pravastatin | endoplasmic reticulum | 1.14.13.- | CYP3A4 | 9929499, 1680649, 9804052, 11192473
oxidation of pravastatin to 3-hydroxy pravastatin in hepatocytes | H+ + NADPH + O2 + pravastatin → H2O + NADP+ + 3'-S-hydroxy-pravastatin | endoplasmic reticulum | 1.14.13.-, 1.14.13.30 | CYP3A4 or CYP4F2 or CYP4F3 | 9929499, 1680649, 9804052, 11192473
oxidation of pravastatin to desacyl pravastatin in hepatocytes | 6 H+ + NADPH + 5 SAH + pravastatin → 2 H2O + NADP+ + 5 SAM + desacyl dehydro-pravastatin | endoplasmic reticulum | 1.14.13.- | CYP3A4 | 9929499, 1680649, 9804052, 11192474
DSPVSitr | desacyl dehydro-pravastatin [endoplasmic reticulum] ⇌ desacyl dehydro-pravastatin [cytosol] | several | - | - | -
efflux of desacyl dehydro-pravastatin into bile | ATP [cytosol] + H2O [cytosol] + desacyl dehydro-pravastatin [cytosol] → ADP [cytosol] + H+ [cytosol] + Pi [cytosol] + desacyl dehydro-pravastatin [extracellular] | several | - | ABCC2 or ABCB11 or ABCG2 | 16714062, 17177112
exit of desacyl dehydro-pravastatin into hepatic vein | desacyl dehydro-pravastatin [cytosol] ⇌ desacyl dehydro-pravastatin [extracellular] | several | - | - | 1680649, 11192473, 9804052, 16714062, 18563955
glucuronidation of pravastatin in hepatocytes | UDP-glucuronate + pravastatin → H+ + UDP + pravastatin glucuronide | endoplasmic reticulum | - | - | 1680649, 11950779
PVSGLUCitr | pravastatin glucuronide [endoplasmic reticulum] ⇌ pravastatin glucuronide [cytosol] | several | - | - | -
efflux of pravastatin glucuronide into bile | ATP [cytosol] + H2O [cytosol] + pravastatin glucuronide [cytosol] → ADP [cytosol] + H+ [cytosol] + Pi [cytosol] + pravastatin glucuronide [extracellular] | several | - | ABCC2 or ABCB11 or ABCG2 | 16714062, 17177112
exit of pravastatin glucuronide into hepatic vein | pravastatin glucuronide [cytosol] ⇌ pravastatin glucuronide [extracellular] | several | - | - | 1680649, 11192473, 9804052, 16714062, 18563955
formation of triol metabolite of pravastatin in hepatocytes | 2 H+ + 2 NADPH + 2 O2 + pravastatin → H2O2 + 2 NADP+ + triol metabolite of pravastatin | endoplasmic reticulum | 1.14.13.- | CYP3A4 | 9929499, 1680649, 9804052, 11192474
oxidation of triol metabolite to 3-keto-5,6,-dihydroxy-pravastatin in hepatocytes | H+ + NADPH + O2 + triol metabolite of pravastatin → 2 H2O + NADP+ + 3-keto-5,6,-dihydroxy-pravastatin | endoplasmic reticulum | 1.14.13.- | CYP3A4 | 9929499, 1680649, 9804052, 11192474
56DHPVSitr | 3-keto-5,6,-dihydroxy-pravastatin [endoplasmic reticulum] ⇌ 3-keto-5,6,-dihydroxy-pravastatin [cytosol] | several | - | - | -
efflux of 3-keto-5,6,-dihydroxy-pravastatin into bile | ATP [cytosol] + H2O [cytosol] + 3-keto-5,6,-dihydroxy-pravastatin [cytosol] → ADP [cytosol] + H+ [cytosol] + Pi [cytosol] + 3-keto-5,6,-dihydroxy-pravastatin [extracellular] | several | - | ABCC2 or ABCB11 or ABCG2 | 16714062, 17177112
exit of 3-keto-5,6,-dihydroxy-pravastatin into hepatic vein | 3-keto-5,6,-dihydroxy-pravastatin [cytosol] ⇌ 3-keto-5,6,-dihydroxy-pravastatin [extracellular] | several | - | - | 1680649, 11192473, 9804052, 16714062, 18563955
TRIPVSitr | triol metabolite of pravastatin [endoplasmic reticulum] ⇌ triol metabolite of pravastatin [cytosol] | several | - | - | -
efflux of triol metabolite of pravastatin into bile | ATP [cytosol] + H2O [cytosol] + triol metabolite of pravastatin [cytosol] → ADP [cytosol] + H+ [cytosol] + Pi [cytosol] + triol metabolite of pravastatin [extracellular] | several | - | ABCC2 or ABCB11 or ABCG2 | 16714062, 17177112
exit of triol metabolite of pravastatin into hepatic vein | triol metabolite of pravastatin [cytosol] ⇌ triol metabolite of pravastatin [extracellular] | several | - | - | 1680649, 11192473, 9804052, 16714062, 18563955
efflux of pitavastatin by BCRP from the enterocytes into lumen | ATP [cytosol] + H2O [cytosol] + pitavastatin [cytosol] → ADP [cytosol] + H+ [cytosol] + Pi [cytosol] + pitavastatin [extracellular] | several | - | ABCG2 | 23140240
efflux of pitavastatin from enterocytes into portal blood | pitavastatin [cytosol] ⇌ pitavastatin [extracellular] | several | - | - | 17721009, 17657716, 17086094
PTVSTitr | pitavastatin [cytosol] ⇌ pitavastatin [endoplasmic reticulum] | several | - | - | -
glucuronidation of pitavastatin in hepatocytes | 2 UDP-glucuronate + pitavastatin → 2 UDP + pitavastatin-glucuronide | endoplasmic reticulum | 2.4.1.17 | UGT1A6 or UGT2B7 or UGT1A1 or UGT1A3 or UGT1A4 | 12519692, 15801541, 11950779
spontaneous conversion of glucuronide to lactone form of pitavastatin in hepatocytes | pitavastatin-glucuronide → 2 glucuronate + pitavastatin-lactone | endoplasmic reticulum | - | - | 12519692, 15801541, 11950779
hydrolysis of latone to free acid form of pitavastatin in hepatocytes | 2 H2O + pitavastatin-lactone → 2 H+ + pitavastatin | endoplasmic reticulum | 3.1.1.2 | PON3 | 12519692, 15801541, 11950779
oxidation of pitavastatin to pitavastatin-M13 in hepatocytes | H+ + NADPH + 2 O2 + pitavastatin → H2O2 + NADP+ + pitavastatin-M13 | endoplasmic reticulum | 1.14.13.-, 1.14.14.1 | CYP2C9 or CYP2C8 | 12519692, 10077432
PTVSTM13itr | pitavastatin-M13 [endoplasmic reticulum] ⇌ pitavastatin-M13 [cytosol] | several | - | - | -
PTVSTM13te | pitavastatin-M13 [cytosol] ⇌ pitavastatin-M13 [extracellular] | several | - | - | -
oxidation of pitavastatin to pitavastatin-M3 in hepatocytes | O2 + pitavastatin → 2 H2O + pitavastatin-M3 | endoplasmic reticulum | 1.14.13.- | CYP3A4 | 12519692, 10077432
PTVSTM3itr | pitavastatin-M3 [cytosol] ⇌ pitavastatin-M3 [endoplasmic reticulum] | several | - | - | -
PTVSTLACitr | pitavastatin-lactone [endoplasmic reticulum] ⇌ pitavastatin-lactone [cytosol] | several | - | - | -
exit of pravastatin-lactone into hepatic vein | pitavastatin-lactone [cytosol] ⇌ pitavastatin-lactone [extracellular] | several | - | - | 12519692, 22356292
uptake of torasemide into hepatocytes via OAT1 | AKG [cytosol] + Na+ [extracellular] + Torasemide [extracellular] ⇌ AKG [extracellular] + Na+ [cytosol] + Torasemide [cytosol] | several | - | SLC22A6 | 15039295, 16934049, 15592327, 10919840
uptake of torasemide into enterocytes via diffusion | Torasemide [extracellular] ⇌ Torasemide [cytosol] | several | - | - | -
TMDitr | Torasemide [cytosol] ⇌ Torasemide [endoplasmic reticulum] | several | - | - | -
tolyl methylhydroxylation of torasemide in hepatocytes | H+ + NADPH + O2 + Torasemide → H2O + NADP+ + Torasemide-M1 | endoplasmic reticulum | 1.14.13.- | CYP2C9 | 7891318, 9474471, 15592327, 16969365, 19442083
oxidation of torasemide-M1 to M5 in hepatocytes | O2 + Torasemide-M1 → H+ + H2O + Torasemide-M5 | endoplasmic reticulum | 1.14.13.- | CYP2C9 | 7891318, 9474471, 15592327, 16969365, 19442083
TMDM5itr | Torasemide-M5 [cytosol] ⇌ Torasemide-M5 [endoplasmic reticulum] | several | - | - | -
TMDM1itr | Torasemide-M1 [endoplasmic reticulum] ⇌ Torasemide-M1 [cytosol] | several | - | - | -
hydroxylation of torasemide to torasemide-M3 in hepatocytes | H+ + NADPH + O2 + Torasemide → H2O + NADP+ + Torasemide-M3 | endoplasmic reticulum | - | - | 7891318, 9474471, 15592327, 16969365, 19442083
TMDM3itr | Torasemide-M3 [cytosol] ⇌ Torasemide-M3 [endoplasmic reticulum] | several | - | - | -
efflux of Losartan-N1-glucuronide into hepatic vein | Losartan-N1-glucuronide [cytosol] ⇌ Losartan-N1-glucuronide [extracellular] | several | - | - | 9918907, 16029066, 9518174, 1352222
efflux of Losartan-M1 into hepatic vein | Losartan-M1 [cytosol] ⇌ Losartan-M1 [extracellular] | several | - | - | 9918907, 16029066, 9518174, 1352222
efflux of Losartan-M2 into hepatic vein | Losartan-M2 [cytosol] ⇌ Losartan-M2 [extracellular] | several | - | - | 9918907, 16029066, 9518174, 1352222
efflux of Losartan-M4 (glucuronide derivative) into hepatic vein | Losartan-M4 (glucuronide derivative) [cytosol] ⇌ Losartan-M4 (glucuronide derivative) [extracellular] | several | - | - | 9918907, 16029066, 9518174, 1352222
efflux of Losartan-M5 into hepatic vein | Losartan-M5 [cytosol] ⇌ Losartan-M5 [extracellular] | several | - | - | 9918907, 16029066, 9518174, 1352222
efflux of N-desmethyl-rosuvastatin into bile | ATP [cytosol] + H2O [cytosol] + N-desmethyl-rosuvastatin [cytosol] → ADP [cytosol] + H+ [cytosol] + Pi [cytosol] + N-desmethyl-rosuvastatin [extracellular] | several | - | ABCG2 | -
uptake of nifedipine into enterocytes | Nifedipine [extracellular] ⇌ Nifedipine [cytosol] | several | - | - | -
oxidation of nifepine to nitropyridine metabolite in hepatocytes | NADP+ + Nifedipine → H+ + NADPH + Nitropyridine metabolite of nifedipine | cytosol | - | - | 3203042, 12814972, 3609112
exit of nitropyridine metabolite of nifedipine into portal vein | Nitropyridine metabolite of nifedipine [cytosol] ⇌ Nitropyridine metabolite of nifedipine [extracellular] | several | - | - | 3203042
NFDNPYitr | Nitropyridine metabolite of nifedipine [cytosol] ⇌ Nitropyridine metabolite of nifedipine [endoplasmic reticulum] | several | - | - | -
demethylation of nitropyridine metabolite of nifedipine in hepatocytes | SAH + Nitropyridine metabolite of nifedipine → SAM + acid metabolite of nifedipine | endoplasmic reticulum | - | - | 3203042, 12814972, 3609112
oxidation of acid metabolite of nifedipine in hepatocytes | H+ + NADPH + O2 + acid metabolite of nifedipine → H2O + NADP+ + hydroxy metabolite of nifedipine | endoplasmic reticulum | 1.14.13.-, 1.14.14.1 | CYP3A5 or CYP3A4 | 3203042, 12814972, 3609112
NFDOHitr | hydroxy metabolite of nifedipine [endoplasmic reticulum] ⇌ hydroxy metabolite of nifedipine [cytosol] | several | - | - | -
lactonization of hydroxy metabolite of nifedipine in hepatocytes | H+ + hydroxy metabolite of nifedipine ⇌ H2O + lactone form of nifedipine | cytosol | - | - | 3203042, 12814972, 3609112
exit of lactone form of nifedipine into portal vein | lactone form of nifedipine [cytosol] ⇌ lactone form of nifedipine [extracellular] | several | - | - | 3203042
exit of hydroxy metabolite of nifedipine into portal vein | hydroxy metabolite of nifedipine [cytosol] ⇌ hydroxy metabolite of nifedipine [extracellular] | several | - | - | 3203042
NFDACitr | acid metabolite of nifedipine [endoplasmic reticulum] ⇌ acid metabolite of nifedipine [cytosol] | several | - | - | -
exit of acid metabolite of nifedipine into portal vein | acid metabolite of nifedipine [cytosol] ⇌ acid metabolite of nifedipine [extracellular] | several | - | - | 3203042
efflux of pitavastatin-M3 into bile | ATP [cytosol] + H2O [cytosol] + pitavastatin-M3 [cytosol] → ADP [cytosol] + H+ [cytosol] + Pi [cytosol] + pitavastatin-M3 [extracellular] | several | - | ABCG2 | -
efflux of rosuvastatin-5S-lactone into bile | ATP [cytosol] + H2O [cytosol] + rosuvastatin-5S-lactone [cytosol] → ADP [cytosol] + H+ [cytosol] + Pi [cytosol] + rosuvastatin-5S-lactone [extracellular] | several | - | ABCG2 | -
conversion of lactone to open acid form of rosuvastatin | 2 H2O + rosuvastatin-5S-lactone → 2 H+ + rosuvastatin | cytosol | 3.1.1.81 | PON3 | 14693307, 11256847, 22108655, 11950779, 15801541
efflux of thiomethyl-sulphoxide-acetaminophen-glucuronide into hepatic vein | ATP [cytosol] + H2O [cytosol] + thiomethyl-sulphoxide-acetaminophen-glucuronide [cytosol] → ADP [cytosol] + H+ [cytosol] + Pi [cytosol] + thiomethyl-sulphoxide-acetaminophen-glucuronide [extracellular] | several | - | - | 1026559, 11215692
3OHACMPitr | 3-hydroxy-acetaminophen [cytosol] ⇌ 3-hydroxy-acetaminophen [endoplasmic reticulum] | several | - | - | -
AM1ACCSitr | AM1Ac (cyclosporine) [cytosol] ⇌ AM1Ac (cyclosporine) [endoplasmic reticulum] | several | - | - | -
AM1CGLCitr | AM1c-glucuronide (cyclosporine) [cytosol] ⇌ AM1c-glucuronide (cyclosporine) [endoplasmic reticulum] | several | - | - | -
EPOXTACitr | 31-O-Desmethyl,19-Hydroxy,37, 39-Epoxy-tacrolimus [cytosol] ⇌ 31-O-Desmethyl,19-Hydroxy,37, 39-Epoxy-tacrolimus [endoplasmic reticulum] | several | - | - | -
FVSTETitr | des-isopropyl-dihydro-fluvastatin-tetranor [cytosol] ⇌ des-isopropyl-dihydro-fluvastatin-tetranor [endoplasmic reticulum] | several | - | - | -
glucuronidation of des-isopropyl-dihydro-fluvastatin-tetranor | UDP-glucuronate + des-isopropyl-dihydro-fluvastatin-tetranor → H+ + UDP + des-isopropyl-dihydro-fluvastatin-tetranor-glucuronide | endoplasmic reticulum | - | - | 8104114
FVSTETGLUitr | des-isopropyl-dihydro-fluvastatin-tetranor-glucuronide [cytosol] ⇌ des-isopropyl-dihydro-fluvastatin-tetranor-glucuronide [endoplasmic reticulum] | several | - | - | -
GTACMPitr | glucuronide-thiomethyl-acetaminophen conjugate [cytosol] ⇌ glucuronide-thiomethyl-acetaminophen conjugate [endoplasmic reticulum] | several | - | - | -
TSACMGLUCitr | thiomethyl-sulphoxide-acetaminophen-glucuronide [cytosol] ⇌ thiomethyl-sulphoxide-acetaminophen-glucuronide [endoplasmic reticulum] | several | - | - | -
H2O2itr | H2O2 [endoplasmic reticulum] ⇌ H2O2 [cytosol] | several | - | - | -
UDPRIBc | H2O + NAD+ + UDP-glucuronate → CO2 + NADH + udp-ribose | cytosol | - | - | -
PAPSitr | PAPS [endoplasmic reticulum] ⇌ PAPS [cytosol] | several | - | - | -
sulphation of acetaminophen in hepatocytes | PAPS + acetaminophen/paracetamol → H+ + PAP + sulphate-conjugate-acetaminophen | cytosol | 2.8.2.1 | SULT1A1 | 2088871, 11535246, 9194521, 11215692
efflux of acetaminophen-sulphate into hepatic vein | ATP [cytosol] + H2O [cytosol] + sulphate-conjugate-acetaminophen [cytosol] → ADP [cytosol] + H+ [cytosol] + Pi [cytosol] + sulphate-conjugate-acetaminophen [extracellular] | several | - | ABCC3 or ABCC4 | 17640958
conjugation of cyclosporine with sulphate for excretion in hepatocytes | PAPS + cyclosporine → H+ + PAP + cyclosporine-sulphate | cytosol | - | - | 8361996
efflux of cyclosporine-sulphate into bile | ATP [cytosol] + H2O [cytosol] + cyclosporine-sulphate [cytosol] → ADP [cytosol] + H+ [cytosol] + Pi [cytosol] + cyclosporine-sulphate [extracellular] | several | - | - | 8361996, 8595701, 3276417, 1788988